# Cardiolipin Biosynthesis CL(20:4(5Z,8Z,11Z,14Z)/18:2(9Z,12Z)/20:3(11Z,14Z,17Z)/22:5(7Z,10Z,13Z,16Z,19Z)) (SMP0704370)

Organism: Rattus norvegicus
Category: Metabolite Pathway / Metabolic

## Description
Cardiolipin (CL) is an important component of the inner mitochondrial membrane where it constitutes about 20% of the total lipid composition. It is essential for the optimal function of numerous enzymes that are involved in mitochondrial energy metabolism (Wikipedia). Cardiolipin biosynthesis occurs mainly in the mitochondria, but there also exists an alternative synthesis route for CDP-diacylglycerol that takes place in the endoplasmic reticulum. This second route may supplement this pathway. All membrane-localized enzymes are coloured dark green in the image. First, dihydroxyacetone phosphate (or glycerone phosphate) from glycolysis is used by the cytosolic enzyme glycerol-3-phosphate dehydrogenase [NAD(+)] to synthesize sn-glycerol 3-phosphate. Second, the mitochondrial outer membrane enzyme glycerol-3-phosphate acyltransferase esterifies an acyl-group to the sn-1 position of sn-glycerol 3-phosphate to form 1-acyl-sn-glycerol 3-phosphate (lysophosphatidic acid or LPA). Third, the enzyme 1-acyl-sn-glycerol-3-phosphate acyltransferase converts LPA into phosphatidic acid (PA or 1,2-diacyl-sn-glycerol 3-phosphate) by esterifying an acyl-group to the sn-2 position of the glycerol backbone. PA is then transferred to the inner mitochondrial membrane to continue cardiolipin synthesis. Fourth, magnesium-dependent phosphatidate cytidylyltransferase catalyzes the conversion of PA into CDP-diacylglycerol. Fifth, CDP-diacylglycerol--glycerol-3-phosphate 3-phosphatidyltransferase synthesizes phosphatidylglycerophosphate (PGP). Sixth, phosphatidylglycerophosphatase and protein-tyrosine phosphatase dephosphorylates PGP to form phosphatidylglycerol (PG). Last, cardiolipin synthase catalyzes the synthesis of cardiolipin by transferring a phosphatidyl group from a second CDP-diacylglycerol to PG. It requires a divalent metal cation cofactor.

## References
PMID 15057822, PMID 22673903, PMID 15489334, PMID 15632090